AGORA2 Achromobacter xylosoxidans A8: Cholesterol metabolism
Organism: Achromobacter xylosoxidans A8
5 reactions and 8 genes.

1. Dimethylallyltranstransferase (DMATT), EC 2.5.1.1
   Dimethylallyl diphosphate + Isopentenyl diphosphate → Geranyl diphosphate + Diphosphate  (cytosol)
   Genes: (g.3268.peg.626 or g.3268.peg.5624) and (g.3268.peg.5624 or g.3268.peg.626) and (g.3268.peg.626 or g.3268.peg.5624)
   Rhea 22411; KEGG R01658; MetaNetX MNXR97512

2. Geranyltranstransferase (GRTT), EC 2.5.1.10
   Geranyl diphosphate + Isopentenyl diphosphate → Farnesyl diphosphate + Diphosphate  (cytosol)
   Genes: ((g.3268.peg.5624 or g.3268.peg.626) and (g.3268.peg.5624 or g.3268.peg.626) and (g.3268.peg.626 or g.3268.peg.5624)) or ((g.3268.peg.626 or g.3268.peg.5624))
   Rhea 19364; KEGG R02003; MetaNetX MNXR99634

3. Farnesyltranstransferase (FRTT), EC 2.5.1.29
   Farnesyl diphosphate + Isopentenyl diphosphate → 2-trans,6-trans,10-trans-geranylgeranyl diphosphate(3-) + Diphosphate  (cytosol)
   Genes: ((g.3268.peg.626 or g.3268.peg.5624)) or ((g.3268.peg.3082 or g.3268.peg.3410))
   MetaNetX MNXR55435

4. Farnesyltranstransferase (Trans, Trans, Cis-Geranylgeranyl Diphosphate-Generating) (FT), EC 2.5.1.-
   Farnesyl diphosphate + Isopentenyl diphosphate → Diphosphate + trans,trans,cis-Geranylgeranyl diphosphate  (cytosol)
   Genes: g.3268.peg.2566
   MetaNetX MNXR99666

5. (S)-2,3-epoxysqualene synthase (SSQEPXS), EC 5.4.99.7
   lanosterol → (S)-2,3-epoxysqualene  (cytosol)
   Genes: g.3268.peg.851 or g.3268.peg.79 or g.3268.peg.6042
   MetaNetX MNXR3256

Genes: g.3268.peg.626, g.3268.peg.5624, g.3268.peg.3082, g.3268.peg.3410, g.3268.peg.2566, g.3268.peg.851, g.3268.peg.79, g.3268.peg.6042